Inositol phosphate metabolism in Staphylococcus epidermidis VCU118
Subsystem of AGORA2 Staphylococcus epidermidis VCU118, a genome-scale metabolic model of Staphylococcus epidermidis VCU118, version 2.01. It holds 6 reactions and 5 genes.

1. ATP:1D-Myo-Inositol-1, 3, 4, 6-Tetrakisphosphate 5-Phosphotransferase (HMR_6568), EC 2.7.1.140
   ATP + myo-inositol 1,3,4,6-tetrakisphosphate(8-) → ADP + H+ + myo-inositol 1,3,4,5,6-pentakisphosphate(10-)  (cytosol)
   Genes: SEVCU118_RS04825 or WP_002447344.1

2. myo-Inositol-hexakisphosphate 6-phosphohydrolase (MINOHPPH)
   H2O + myo-inositol hexakisphosphate(12-) ⇌ myo-inositol 1,3,4,5,6-pentakisphosphate(10-) + phosphate  (cytosol)
   Genes: SEVCU118_RS08130

3. Myo-Inositol 1-Phosphatase (MI1PP), EC 3.1.3.25
   H2O + 1D-myo-inositol 1-phosphate(2-) → myo-inositol + phosphate  (cytosol)
   Genes: SEVCU118_RS10220

4. Myo-Inositol 3-Phosphatase (MI3PP), EC 3.1.3.25
   H2O + 1D-myo-inositol 3-phosphate(2-) → myo-inositol + phosphate  (cytosol)
   Genes: SEVCU118_RS10220

5. Myo-Inositol 4-Phosphatase (MI4PP), EC 3.1.3.25
   H2O + 1D-myo-inositol 4-phosphate(2-) → myo-inositol + phosphate  (cytosol)
   Genes: SEVCU118_RS10220

6. ATP:1-phosphatidyl-1D-myo-inositol-4-phosphate 5-phosphotransferase (PMIPPT)
   ATP + 1-phosphatidyl-1D-myo-inositol 4-phosphate(3-) ⇌ ADP + H+ + phosphatidylinositol 4,5-bisphosphate  (cytosol)
   Genes: WP_032604603.1